Pathway: Sulfur cycle - Plutella xylostella (diamondback moth)
KEGG pathway pxy01320
Organism: Plutella xylostella (diamondback moth) (Eukaryotes > Animals > Insects > Lepidoptera)
Genes are placed on KEGG's reference pathway by orthology. The organism may not use every step.
Class: Pathway map

## Reactions
- Sulfate => Adenylyl sulfate. ATP + Sulfate <=> Diphosphate + Adenylyl sulfate (R00529, EC 2.7.7.4). Catalysed by 3'-phosphoadenosine 5'-phosphosulfate synthase: Papss (105395544).
- Adenylyl sulfate => 3'-Phosphoadenylyl sulfate. ATP + Adenylyl sulfate <=> ADP + 3'-Phosphoadenylyl sulfate (R00509, EC 2.7.1.25). Catalysed by 3'-phosphoadenosine 5'-phosphosulfate synthase: Papss.
- Hydrogen sulfide => L-Cysteine. O-Acetyl-L-serine + Hydrogen sulfide <=> L-Cysteine + Acetate (R00897, EC 2.5.1.47). Catalysed by cysteine synthase: 105385950.
